Plant polysaccharide degradation in Bacteroides uniformis CL03T00C23
Subsystem of AGORA2 Bacteroides uniformis CL03T00C23, a genome-scale metabolic model of Bacteroides uniformis CL03T00C23, version 2.01. It holds 18 reactions and 19 genes.

1. UDP-apiose:apigenin 7-O-beta-D-glucoside 2-O-beta-D-apiofuranosyltransferase (ABGAFT)
   Apigenin 7-O-beta-D-glucoside + UDP-apiose ⇌ Apigenin 7-O-[beta-D-apiosyl-(1->2)-beta-D-glucoside] + H+ + UDP  (cytosol)
   Genes: HMPREF1072_RS18945

2. arabinotriose arabinosidase, periplasmatic (ARABASE3epp)
   Arabinotriose + 2 H2O → 3 L-arabinose  (periplasm)

3. Arabinogalactan degradation by beta-galactosidase, endo-arabinofuranosidase and beta-glucuronidase, extracellular/periplasmatic,... <Preview truncated at 128 characters> (ARABINOGALASEepp)
   Larch arabinogalactan + 659 H2O → 92 L-arabinose + 552 D-Galactose + 15 D-glucuronate + 15 H+  (periplasm)

4. ATP:L-arabinose 1-phosphotransferase (ARABPT)
   L-arabinose + ATP ⇌ ADP + beta-L-Arabinose 1-phosphate  (cytosol)
   Genes: QWU49_RS02265 or HMPREF1072_RS09450

5. alpha-dextrin endo-1,6-alpha-glucosidase/ pullulanase, periplasmatic (DEXTRAN40epp)
   Dextran 40, 1,6-alpha-D-Glucan + 40 H2O → 40 Maltose  (periplasm)

6. Galactomannan degradation, assumed extracellular, periplasmatic (GALMANNAN_DEGepp)
   Carob galactomannan + 999 H2O → 220 D-Galactose + 780 D-Mannose  (periplasm)

7. Glucomannan degradation, assumed extracellular, periplasmatic (GLCMANNAN_DEGepp)
   Konjac glucomannan + 428 H2O → 286 D-Galactose + 143 D-glucose  (periplasm)

8. Inulin degradation, extracellular, periplasmatic (INULINASEepp)
   25 H2O + Chicory inulin → 25 D-Fructose + Kestopentaose (4 fru, 1 glc inulin-type fructo-oligosaccharide)  (periplasm)

9. Lichenin degradation, assumed extracellular, periplasmatic (LICHN_DEGepp)
   169 H2O + Lichenin from Icelandic moss → 170 D-glucose  (periplasm)

10. Laminarinase (extracellular), periplasmatic (LMNepp)
   14 H2O + laminarin (n=30 repeat units, beta -1,3 glc) → 15 Laminaribiose  (periplasm)

11. laminaribiase (extracellular), periplasmatic (LMN2epp)
   H2O + Laminaribiose → 2 D-glucose  (periplasm)

12. Pectic galactan (potato) diffusion periplasmatic (PECTICGALtex)
   Pectic galactan (potato), gal: arab-L: rmn: galur = 78: 9: 4: 9 (www.megazyme.com). Assumed to consist of 100 sugars per macromo... <Preview truncated at 128 characters> [extracellular space] ⇌ Pectic galactan (potato), gal: arab-L: rmn: galur = 78: 9: 4: 9 (www.megazyme.com). Assumed to consist of 100 sugars per macromo... <Preview truncated at 128 characters> [periplasm]

13. Pectic galactan (potato) degradation, extracellular, periplasmatic (PECTICGALASEepp)
   99 H2O + Pectic galactan (potato), gal: arab-L: rmn: galur = 78: 9: 4: 9 (www.megazyme.com). Assumed to consist of 100 sugars per macromo... <Preview truncated at 128 characters> → 2 Acetate + 9 L-arabinose + 78 D-Galactose + 9 D-Galacturonate + 2 methanol + 4 L-Rhamnose  (periplasm)

14. a-galactosidase (stachyose) (STYSGH), EC 3.2.1.22
   H2O + Stachyose ⇌ D-Galactose + Raffinose  (cytosol)
   Genes: HMPREF1072_RS04290 or HMPREF1072_RS15685 or WP_005835417.1 or WP_034523109.1 or HMPREF1072_RS11745
   MetaNetX MNXR35877

15. Raffinose galactohydrolase (RAFGH), EC 3.2.1.22
   H2O + Raffinose → D-Galactose + Sucrose  (cytosol)
   Genes: HMPREF1072_RS11745 or HMPREF1072_RS04290 or HMPREF1072_RS15685 or WP_005835417.1 or WP_034523109.1
   MetaNetX MNXR32322

16. sucrose hydrolyzing enzyme (SUCR), EC 3.2.1.26
   H2O + Sucrose → D-Fructose + D-glucose  (cytosol)
   Genes: (HMPREF1072_RS06550 or QWU49_RS05020 or HMPREF1072_RS06475 or WP_005833953.1) or (WP_005834631.1 or HMPREF1072_RS12795 or HMPREF1072_RS08780 or QWU49_RS09855)
   MetaNetX MNXR93687

17. raffinose hydrolyzing enzyme (RAFH), EC 3.2.1.26
   H2O + Raffinose → D-Fructose + Melibiose  (cytosol)
   Genes: HMPREF1072_RS12915 or HMPREF1072_RS12910 or HMPREF1072_RS12925
   MetaNetX MNXR84097

18. a-galactosidase (melibiose) (GALS3), EC 3.2.1.22
   H2O + Melibiose → D-Galactose + D-glucose  (cytosol)
   Genes: WP_034523109.1 or WP_005835417.1 or HMPREF1072_RS15685 or HMPREF1072_RS04290 or HMPREF1072_RS11745
   MetaNetX MNXR93706

Genes: HMPREF1072_RS18945, QWU49_RS02265, HMPREF1072_RS09450, WP_034523109.1, WP_005835417.1, HMPREF1072_RS15685, HMPREF1072_RS04290, HMPREF1072_RS11745, HMPREF1072_RS12915, HMPREF1072_RS12910, HMPREF1072_RS12925, HMPREF1072_RS06550, QWU49_RS05020, HMPREF1072_RS06475, WP_005833953.1, WP_005834631.1, HMPREF1072_RS12795, HMPREF1072_RS08780, QWU49_RS09855